1318743.3 (emmamglass/ProbioticsAndWomensHealth): Fatty acid elongation
Organism: Bartonella ancashensis
7 reactions and 1 gene.
The model file names no subsystems; reactions are grouped by the subsystem or pathway that their identifiers have in BiGG, VMH, KEGG or MetaCyc, so a group may be only a fragment of its pathway.
The model names genes by KEGG entries, such as dex:HWD60_13890. These are probably homologs, not this organism's own genes.

- (S)-Hydroxyoctanoyl-CoA <=> (2E)-Octenoyl-CoA + H2O in the cytosol. Enoyl-Coa Hydratase (C8:0) (EC 4.2.1.17, 4.2.1.74), encoded by dex:HWD60_13890.
- (S)-Hydroxyhexanoyl-CoA <=> (2E)-Hexenoyl-CoA + H2O in the cytosol. Enoyl-Coa Hydratase (C6:0) (EC 4.2.1.-, 4.2.1.17, 4.2.1.74), encoded by dex:HWD60_13890.
- (S)-3-Hydroxytetradecanoyl-CoA <=> (2E)-Tetradecenoyl-CoA + H2O in the cytosol. Enoyl-Coa Hydratase (C14:0) (EC 4.2.1.17, 4.2.1.74), encoded by dex:HWD60_13890.
- (S)-3-Hydroxydodecanoyl-CoA <=> (2E)-Dodecenoyl-CoA + H2O in the cytosol. Enoyl-Coa Hydratase (C12:0) (EC 4.2.1.17, 4.2.1.74), encoded by dex:HWD60_13890.
- (S)-Hydroxydecanoyl-CoA <=> (2E)-Decenoyl-CoA + H2O in the cytosol. Enoyl-Coa Hydratase (C10:0) (EC 4.2.1.17, 4.2.1.74), encoded by dex:HWD60_13890.
- (S)-3-Hydroxyacyl-CoA <=> trans-2-Enoyl-CoA + H2O in the cytosol. (3S)-3-Hydroxyacyl-CoA hydro-lyase (EC 4.2.1.-, 4.2.1.134, 4.2.1.17), encoded by dex:HWD60_13890.
- (S)-3-Hydroxyhexadecanoyl-CoA <=> (2E)-Hexadecenoyl-CoA + H2O in the cytosol. Enoyl-Coa Hydratase (C16:0) (EC 4.2.1.17, 4.2.1.74), encoded by dex:HWD60_13890.